Fructose and mannose metabolism in Methylocystis bryophila
Subsystem of mbry_add_from_modelseed_4.xml_model (xinlia/BuildGEM), a genome-scale metabolic model of Methylocystis bryophila. It holds 10 reactions.
The model file names no subsystems; reactions are grouped by the subsystem or pathway that their identifiers have in BiGG, VMH, KEGG or MetaCyc, so a group may be only a fragment of its pathway.

reaction | equation | compartment | EC | gene rule | PMID
rxn02440_c0: GDP-6-deoxy-D-mannose:NADP+ 4-oxidoreductase | NADP + GDP-D-rhamnose <-> NADPH + H+ + GDP-4-dehydro-D-rhamnose | cytosol | 1.1.1.281, 1.1.1.187 | - | -
rxn02438_c0: GDP-6-deoxy-D-mannose:NAD+ 4-oxidoreductase | GDP-D-rhamnose + NAD <-> NADH + H+ + GDP-4-dehydro-D-rhamnose | cytosol | 1.1.1.281, 1.1.1.187 | - | -
rxn06201_c0: Protein-N(pai)-phosphohistidine:sugar N(pai)-phosphotransferase | D-Mannose + Protein N-pros-phosphohistidine -> D-mannose-6-phosphate + Protein histidine | cytosol | 2.7.1.69 | - | -
rxn01329_c0: D-Mannose 6-phosphate 1,6-phosphomutase | D-mannose-6-phosphate <-> D-Mannose1-phosphate | cytosol | 5.4.2.8 | - | -
rxn00641_c0: GTP:alpha-D-mannose-1-phosphate guanylyltransferase | GTP + D-Mannose1-phosphate -> PPi + GDP-mannose | cytosol | 2.7.7.13 | - | -
rxn00642_c0: GDP-mannose 4,6-hydro-lyase (GDP-4-dehydro-6-deoxy-D-mannose-forming) | GDP-mannose -> GDP-4-dehydro-D-rhamnose + H2O | cytosol | 4.2.1.47 | - | -
rxn15270_c0: D-mannose-6-phosphate aldose-ketose-isomerase | D-mannose-6-phosphate <-> 6-O-phosphonato-beta-D-fructofuranose | cytosol | 5.3.1.8 | - | -
rxn15298_c0: diphosphate:beta-D-fructose-6-phosphate 1-phosphotransferase | PPi + 6-O-phosphonato-beta-D-fructofuranose <-> Phosphate + H+ + 1,6-di-O-phosphonato-beta-D-fructofuranose | cytosol | 2.7.1.90 | - | -
rxn01870_c0: D-Fructose 1-phosphate D-glyceraldehyde-3-phosphate-lyase | D-fructose-1-phosphate <-> D-Glyceraldehyde + Glycerone-phosphate | cytosol | 4.1.2.13 | - | -
rxn15081_c0: ATP:D-fructose 6-phosphotransferase | D-Fructose + ATP -> ADP + H+ + 6-O-phosphonato-beta-D-fructofuranose | cytosol | 2.7.1.4, 2.7.1.1 | - | -